One subsystem of Path2Models BMID000000141821, a genome-scale metabolic model of Salmonella schwarzengrund (strain CVM19633): 1 reaction and 1 gene.
The model assigns no subsystems; reactions are grouped by the KEGG pathway of their KEGG reaction, so a group may be only a fragment of its pathway. Arrows are two-way because the pipeline did not curate directions.

1. delta2-isopentenyl-diphosphate:tRNA isopentenyltransferase, EC 2.5.1.75, 2.5.1.8
   Dimethylallyl diphosphate + polynucleotide ⇌ diphosphate(3-) + tRNA containing 6-isopentenyladenosine  (intracellular)
   Genes: SeSA_A4628

Subsystem: Zeatin biosynthesis